SRR9220657.asm1 (Gibbons-Lab/2021_microbiome_course_data): Polyprenyl Metabolism
Organism: an organism or community that the file does not name
6 reactions and 4 genes.
The model file names no subsystems; reactions are grouped by the subsystem or pathway that their identifiers have in BiGG, VMH, KEGG or MetaCyc, so a group may be only a fragment of its pathway.

- 2-C-methyl-D-erythritol 2,4-cyclodiphosphate + 2 Reduced ferredoxin => 2 Oxidized ferredoxin + H2O + Hmbpp c in the cytosol. HMEDS, encoded by k141_0_67.
- 2 H+ + Hmbpp c + Nicotinamide adenine dinucleotide - reduced => H2O + Isopentenyl diphosphate + Nicotinamide adenine dinucleotide in the cytosol. HMEDR, encoded by k141_117_195.
- Farnesyl diphosphate + 7 Isopentenyl diphosphate => All trans Decaprenyl diphosphate + 7 Diphosphate in the cytosol. Decaprenyl synthase (EC 2.5.1.91), encoded by k141_100_170 or k141_117_335.
- All trans Decaprenyl diphosphate + Isopentenyl diphosphate + H+ => Diphosphate + Undecaprenyl diphosphate in the cytosol. Undecaprenyl-diphosphate synthase, encoded by k141_117_335.
- Geranylgeranyl diphosphate + 7 Isopentenyl diphosphate + H+ => 7 Diphosphate + Undecaprenyl diphosphate in the cytosol. IPDPUDCT, encoded by k141_117_335.
- 2-C-methyl-D-erythritol 2,4-cyclodiphosphate + H+ => 1-hydroxy-2-methyl-2-(E)-butenyl 4-diphosphate + H2O in the cytosol. 2C-methyl-D-erythritol 2,4 cyclodiphosphate dehydratase, encoded by k141_0_67.

Genes: k141_100_170, k141_117_335, k141_117_195, k141_0_67